Cholesterol metabolism in Homo sapiens
Subsystem of MALME_3M_Zielinski_2017_core (PhysiCelldFBA/dfba_sbml_models), a genome-scale metabolic model of Homo sapiens. It holds 15 reactions and 14 genes.
The model file names no subsystems; reactions are grouped by the subsystem or pathway that their identifiers have in BiGG, VMH, KEGG or MetaCyc, so a group may be only a fragment of its pathway.

- 4,4-dimethylzymosterol + 3 H+ + 3 Nicotinamide adenine dinucleotide phosphate - reduced + 3 O2 => 4-Methylzymosterol intermediate 1 + 4 H2O + 3 Nicotinamide adenine dinucleotide phosphate in the endoplasmic reticulum. C-4 sterol methyl oxidase (4,4-dimethylzymosterol), encoded by MSMO1.
- 4-Methylzymosterol intermediate 1 + Nicotinamide adenine dinucleotide phosphate => 4-Methylzymosterol intermediate 2 + CO2 + H+ + Nicotinamide adenine dinucleotide phosphate - reduced in the endoplasmic reticulum. C-3 sterol dehydrogenase (4-methylzymosterol), encoded by NSDHL.
- 4-Methylzymosterol intermediate 2 + Nicotinamide adenine dinucleotide phosphate + O2 => CO2 + H+ + Nicotinamide adenine dinucleotide phosphate - reduced + zymosterol intermediate 2 in the endoplasmic reticulum. C-4 methyl sterol oxidase, encoded by NSDHL.
- H+ + Nicotinamide adenine dinucleotide phosphate - reduced + zymosterol intermediate 2 => Nicotinamide adenine dinucleotide phosphate + zymosterol in the endoplasmic reticulum. C-3 sterol keto reductase (zymosterol), encoded by HSD17B4.
- zymosterol => Cholesta-7,24-dien-3beta-ol in the endoplasmic reticulum. 3-beta-hydroxysteroid-delta(8),delta(7)-isomerase (EC 5.3.3.5), encoded by EBP.
- Cholesta-7,24-dien-3beta-ol + Flavin adenine dinucleotide reduced + H+ => Flavin adenine dinucleotide oxidized + 5alpha-Cholest-7-en-3beta-ol in the endoplasmic reticulum. 24-dehydrocholesterol reductase [Precursor], encoded by DHCR24.
- H+ + 5alpha-Cholest-7-en-3beta-ol + Nicotinamide adenine dinucleotide phosphate - reduced + O2 => 7-Dehydrocholesterol + 2 H2O + Nicotinamide adenine dinucleotide phosphate in the endoplasmic reticulum. Lathosterol oxidase (EC 1.14.21.6), encoded by SC5D.
- 7-Dehydrocholesterol + H+ + Nicotinamide adenine dinucleotide phosphate - reduced => Cholesterol + Nicotinamide adenine dinucleotide phosphate in the endoplasmic reticulum. 7-dehydrocholesterol reductase (EC 1.3.1.21), encoded by DHCR7.
- R group 1 Coenzyme A homo sapiens + Cholesterol => Coenzyme A + cholesterol ester in the endoplasmic reticulum. sterol O-acyltransferase (acyl-Coenzyme A: cholesterol acyltransferase) 1, encoded by SOAT1.
- Dimethylallyl diphosphate + Isopentenyl diphosphate => Geranyl diphosphate + Diphosphate in the peroxisome. dimethylallyltranstransferase (EC 2.5.1.1), encoded by FDPS.
- Geranyl diphosphate + Isopentenyl diphosphate => Farnesyl diphosphate + Diphosphate in the peroxisome. geranyltranstransferase (EC 2.5.1.10), encoded by FDPS.
- Hydroxymethylglutaryl-CoA => Acetoacetate + Acetyl-CoA in the mitochondrion. hydroxymethylglutaryl-CoA lyase (EC 4.1.3.4), encoded by HMGCL or HMGCLL1.
- 2 H+ + Lanosterol + 3 Nicotinamide adenine dinucleotide phosphate - reduced + 3 O2 => 4,4-dimethylcholesta-8,14,24-trienol + Formate + 4 H2O + 3 Nicotinamide adenine dinucleotide phosphate in the endoplasmic reticulum. cytochrome P450 lanosterol 14-alpha-demethylase, encoded by CYP51A1.
- 2 Farnesyl diphosphate + H+ + Nicotinamide adenine dinucleotide phosphate - reduced => Nicotinamide adenine dinucleotide phosphate + 2 Diphosphate + Squalene in the endoplasmic reticulum. Squalene synthase (EC 2.5.1.21), encoded by FDFT1.
- H+ + Nicotinamide adenine dinucleotide phosphate - reduced + O2 + Squalene => (S)-Squalene-2,3-epoxide + H2O + Nicotinamide adenine dinucleotide phosphate in the endoplasmic reticulum. Squalene epoxidase, endoplasmic reticular (NADP) (EC 1.14.13.132, 1.14.14.17, 1.14.99.7), encoded by SQLE.

Genes: NSDHL, HSD17B4, MSMO1, DHCR24, DHCR7, FDPS, EBP, HMGCL, HMGCLL1, CYP51A1, SC5D, SOAT1, SQLE, FDFT1